Exchange and demand reactions in Corynebacterium atypicum
Subsystem of 191610.3 (emmamglass/ProbioticsAndWomensHealth), a genome-scale metabolic model of Corynebacterium atypicum. It holds 47 reactions.

Boundary reactions, extracellular, both ways: Deoxyuridine; Cl-; Folate; Phosphate; Adenosine; D-Fructose; L-Tryptophan; L-Proline; L-Histidine; Pyridoxol; Nitrate; L-Valine; L-Tyrosine; BIOT; Nicotinamide; L-Cysteine; Co2+; PAN; Na+; Mn2+; L-Phenylalanine; L-Leucine; Sulfate; Riboflavin; Mg; Nitrite; Ca2+; K+; L-Methionine; Thiamin; Fe2+; D-fructose-6-phosphate; H+; H2O; L-Alanine; L-Arginine; L-Asparagine; L-Aspartate; L-Glutamine; L-Glutamate; Glycine; L-Isoleucine; L-Lysine; L-Serine; L-Threonine; D-Glucose.

Boundary reactions, cytosol, leaves the system: Biomass.